MetaCyc:gluconeogenesis I in an organism or community that the file does not name
Subsystem of Model Exported from COBRA Toolbox (emilpaulitz/PCM), a genome-scale metabolic model of an organism or community that the file does not name. It holds 30 reactions and 15 genes.

1. ATP:pyruvate,water phosphotransferase, EC 2.7.9.2
   H2O, water + Adenosine 5-triphosphate + Pyruvate + 0.447799 prot_standard => Adenosine 5-monophosphate + Orthophosphate + Phosphoenolpyruvate + 2 H+, proton  (chloroplast)
   Note: Evidence and GPR from Uniprot or BRENDA

2. 2-phospho-D-glycerate hydro-lyase (phosphoenolpyruvate-forming) (reversible), EC 4.2.1.11
   H2O, water + Phosphoenolpyruvate + 0.349452 prot_G00057 => 2-Phosphoglycerate  (chloroplast)
   Genes: ATTsu_0_1G66510

3. 2-phospho-D-glycerate hydro-lyase (phosphoenolpyruvate-forming), EC 4.2.1.11
   2-Phosphoglycerate + 0.0517645 prot_G00057 => H2O, water + Phosphoenolpyruvate  (chloroplast)
   Genes: ATTsu_0_1G66510

4. D-Fructose-1,6-bisphosphate 1-phosphohydrolase, EC 3.1.3.11
   H2O, water + Fructose 1,6-bisphosphate + 4.18033 prot_G00821 => Orthophosphate + 2 H+, proton + D-Fructose 6-phosphate  (chloroplast)
   Genes: ATTsu_0_3G49730

5. (S)-malate:NAD+ oxidoreductase (reversible), EC 1.1.1.37
   NADH + Oxaloacetate + H+, proton + 0.00214358 prot_G00916 => Malate + NAD+  (chloroplast)
   Genes: ATTsu_0_3G43410

6. (S)-malate:NAD+ oxidoreductase (decarboxylating), EC 1.1.1.38, 1.1.1.39
   Malate + NAD+ + 0.447799 prot_standard => NADH + Pyruvate + CO2, carbon dioxide  (chloroplast)
   Note: Imported from aragem model, gpr from Uniprot

7. (S)-Malate:NADP+ oxidoreductase(oxaloacetate-decarboxylating), EC 1.1.1.40
   NADP+ + Malate + 0.00354205 prot_G00175 => NADPH + Pyruvate + CO2, carbon dioxide  (chloroplast)
   Genes: ATTsu_0_1G71890

8. (S)-malate:NAD+ oxidoreductase, EC 1.1.1.37
   Malate + NAD+ + 0.0020638 prot_G00916 => NADH + Oxaloacetate + H+, proton  (chloroplast)
   Genes: ATTsu_0_3G43410

9. D-glyceraldehyde-3-phosphate:NAD+ oxidoreductase (phosphorylating) (reversible), EC 1.2.1.12, 1.2.1.59
   NADH + H+, proton + 3-Phospho-D-glyceroyl phosphate + 0.140667 prot_G00037 => Orthophosphate + Glyceraldehyde 3-phosphate + NAD+  (chloroplast)
   Genes: ATTsu_0_1G25060

10. D-glyceraldehyde-3-phosphate aldose-ketose-isomerase, EC 5.3.1.1
   Glyceraldehyde 3-phosphate + 0.00227774 prot_G00432 => glycerone phosphate  (chloroplast)
   Genes: ATTsu_0_2G21050

11. D-glyceraldehyde-3-phosphate aldose-ketose-isomerase (reversible), EC 5.3.1.1
   glycerone phosphate + 0.00711163 prot_G00432 => Glyceraldehyde 3-phosphate  (chloroplast)
   Genes: ATTsu_0_2G21050

12. D-glyceraldehyde-3-phosphate:NAD+ oxidoreductase (phosphorylating), EC 1.2.1.12, 1.2.1.59
   Orthophosphate + Glyceraldehyde 3-phosphate + NAD+ + 0.0862292 prot_G00037 => NADH + H+, proton + 3-Phospho-D-glyceroyl phosphate  (chloroplast)
   Genes: ATTsu_0_1G25060

13. D-glyceraldehyde-3-phosphate:NAD+ oxidoreductase (phosphorylating) (reversible), EC 1.2.1.12, 1.2.1.59
   NADH + H+, proton + 3-Phospho-D-glyceroyl phosphate + 0.140373 prot_G00100 => Orthophosphate + Glyceraldehyde 3-phosphate + NAD+  (chloroplast)
   Genes: ATTsu_0_1G71670

14. D-glyceraldehyde-3-phosphate:NAD+ oxidoreductase (phosphorylating), EC 1.2.1.12, 1.2.1.59
   Orthophosphate + Glyceraldehyde 3-phosphate + NAD+ + 0.0860486 prot_G00100 => NADH + H+, proton + 3-Phospho-D-glyceroyl phosphate  (chloroplast)
   Genes: ATTsu_0_1G71670

15. D-fructose-1,6-bisphosphate D-glyceraldehyde-3-phosphate-lyase (glycerone-phosphate-forming) (reversible), EC 4.1.2.13
   4 H+, proton + glycerone phosphate + Glyceraldehyde 3-phosphate + 1.22417 prot_G00497 => Fructose 1,6-bisphosphate  (chloroplast)
   Genes: ATTsu_0_2G10150

16. D-fructose-1,6-bisphosphate D-glyceraldehyde-3-phosphate-lyase (glycerone-phosphate-forming), EC 4.1.2.13
   Fructose 1,6-bisphosphate + 0.151835 prot_G00497 => 4 H+, proton + glycerone phosphate + Glyceraldehyde 3-phosphate  (chloroplast)
   Genes: ATTsu_0_2G10150

17. D-fructose-1,6-bisphosphate D-glyceraldehyde-3-phosphate-lyase (glycerone-phosphate-forming) (reversible), EC 4.1.2.13
   4 H+, proton + glycerone phosphate + Glyceraldehyde 3-phosphate + 1.24014 prot_G00603 => Fructose 1,6-bisphosphate  (chloroplast)
   Genes: ATTsu_0_2G21220

18. D-fructose-1,6-bisphosphate D-glyceraldehyde-3-phosphate-lyase (glycerone-phosphate-forming), EC 4.1.2.13
   Fructose 1,6-bisphosphate + 0.153816 prot_G00603 => 4 H+, proton + glycerone phosphate + Glyceraldehyde 3-phosphate  (chloroplast)
   Genes: ATTsu_0_2G21220

19. D-fructose-1,6-bisphosphate D-glyceraldehyde-3-phosphate-lyase (glycerone-phosphate-forming) (reversible), EC 4.1.2.13
   4 H+, proton + glycerone phosphate + Glyceraldehyde 3-phosphate + 1.24274 prot_G01191 => Fructose 1,6-bisphosphate  (chloroplast)
   Genes: ATTsu_0_4G46170

20. D-fructose-1,6-bisphosphate D-glyceraldehyde-3-phosphate-lyase (glycerone-phosphate-forming), EC 4.1.2.13
   Fructose 1,6-bisphosphate + 0.154139 prot_G01191 => 4 H+, proton + glycerone phosphate + Glyceraldehyde 3-phosphate  (chloroplast)
   Genes: ATTsu_0_4G46170

21. ATP:3-phospho-D-glycerate 1-phosphotransferase (reversible), EC 2.7.2.3
   Adenosine 5-diphosphate + 3-Phospho-D-glyceroyl phosphate + 0.00435667 prot_G00015 => Adenosine 5-triphosphate + 3-Phosphoglycerate  (chloroplast)
   Genes: ATTsu_0_1G51550

22. ATP:3-phospho-D-glycerate 1-phosphotransferase, EC 2.7.2.3
   Adenosine 5-triphosphate + 3-Phosphoglycerate + 0.135432 prot_G00015 => Adenosine 5-diphosphate + 3-Phospho-D-glyceroyl phosphate  (chloroplast)
   Genes: ATTsu_0_1G51550

23. ATP:3-phospho-D-glycerate 1-phosphotransferase (reversible), EC 2.7.2.3
   Adenosine 5-diphosphate + 3-Phospho-D-glyceroyl phosphate + 0.00436922 prot_G00713 => Adenosine 5-triphosphate + 3-Phosphoglycerate  (chloroplast)
   Genes: ATTsu_0_3G21660

24. ATP:3-phospho-D-glycerate 1-phosphotransferase, EC 2.7.2.3
   Adenosine 5-triphosphate + 3-Phosphoglycerate + 0.135823 prot_G00713 => Adenosine 5-diphosphate + 3-Phospho-D-glyceroyl phosphate  (chloroplast)
   Genes: ATTsu_0_3G21660

25. D-phosphoglycerate 2,3-phosphomutase (reversible), EC 5.4.2.11, 5.4.2.12
   3-Phosphoglycerate + 0.0163941 prot_G00190 => 2-Phosphoglycerate  (chloroplast)
   Genes: ATTsu_0_1G30560

26. D-phosphoglycerate 2,3-phosphomutase, EC 5.4.2.11, 5.4.2.12
   2-Phosphoglycerate + 0.00271528 prot_G00190 => 3-Phosphoglycerate  (chloroplast)
   Genes: ATTsu_0_1G30560

27. D-phosphoglycerate 2,3-phosphomutase (reversible), EC 5.4.2.11, 5.4.2.12
   3-Phosphoglycerate + 0.016358 prot_G00036 => 2-Phosphoglycerate  (chloroplast)
   Genes: ATTsu_0_1G70280

28. D-phosphoglycerate 2,3-phosphomutase, EC 5.4.2.11, 5.4.2.12
   2-Phosphoglycerate + 0.00270929 prot_G00036 => 3-Phosphoglycerate  (chloroplast)
   Genes: ATTsu_0_1G70280

29. alpha-D-Glucose 6-phosphate ketol-isomerase (reversible), EC 5.3.1.9
   D-Fructose 6-phosphate + 0.0239154 prot_G01162 => alpha-D-Glucose 6-phosphate  (chloroplast)
   Genes: ATTsu_0_4G31750

30. alpha-D-Glucose 6-phosphate ketol-isomerase, EC 5.3.1.9
   alpha-D-Glucose 6-phosphate + 0.00466817 prot_G01162 => D-Fructose 6-phosphate  (chloroplast)
   Genes: ATTsu_0_4G31750

Genes: ATTsu_0_1G71890, ATTsu_0_3G43410, ATTsu_0_1G66510, ATTsu_0_3G49730, ATTsu_0_2G21050, ATTsu_0_1G25060, ATTsu_0_1G71670, ATTsu_0_2G10150, ATTsu_0_2G21220, ATTsu_0_4G46170, ATTsu_0_1G51550, ATTsu_0_3G21660, ATTsu_0_1G30560, ATTsu_0_1G70280, ATTsu_0_4G31750